Lysine degradation - Marinobacter sp. CP1
KEGG pathway mari00310
Organism: Marinobacter sp. CP1 (Prokaryotes > Bacteria > other Gammaproteobacteria > Marinobacter)
Projected from a reference pathway through KEGG orthologs, so not all of it need apply to this organism.
Only part of this genome's gene assignments is listed here.
Class: Metabolism > Amino acid metabolism

Reactions
  5-Aminopentanoate <=> 5-Oxopentanoate. 5-Aminopentanoate + 2-Oxoglutarate <=> 5-Oxopentanoate + L-Glutamate (R02274, EC 2.6.1.48). Catalysed by 4-aminobutyrate aminotransferase / (S)-3-amino-2-methylpropionate transaminase / 5-aminovalerate transaminase: ACP86_09135.
  5-Oxopentanoate <=> Glutarate. 5-Oxopentanoate + NAD+ + H2O <=> Glutarate + NADH + H+ (R02401, EC 1.2.1.20). Catalysed by succinate-semialdehyde dehydrogenase / glutarate-semialdehyde dehydrogenase: ACP86_07545, gabD (ACP86_19575).
  Glutaryl-CoA => Crotonoyl-CoA. Glutaryl-CoA + Electron-transferring flavoprotein <=> Crotonoyl-CoA + Reduced electron-transferring flavoprotein + CO2 (R02488, EC 1.3.8.6). Catalysed by glutaryl-CoA dehydrogenase: ACP86_10425, ACP86_11300.
  Crotonoyl-CoA => (S)-3-Hydroxybutanoyl-CoA. (S)-3-Hydroxybutanoyl-CoA <=> Crotonoyl-CoA + H2O (R03026, EC 4.2.1.17). Catalysed by enoyl-CoA hydratase: ACP86_11285, ACP86_20295; 3-hydroxyacyl-CoA dehydrogenase / enoyl-CoA hydratase / 3-hydroxybutyryl-CoA epimerase: ACP86_17150; 3-hydroxyacyl-CoA dehydrogenase / enoyl-CoA hydratase / 3-hydroxybutyryl-CoA epimerase / enoyl-CoA isomerase: fadB (ACP86_18570).
  (S)-3-Hydroxybutanoyl-CoA <=> Acetoacetyl-CoA. (S)-3-Hydroxybutanoyl-CoA + NAD+ <=> Acetoacetyl-CoA + NADH + H+ (R01975, EC 1.1.1.35). Catalysed by 3-hydroxyacyl-CoA dehydrogenase / enoyl-CoA hydratase / 3-hydroxybutyryl-CoA epimerase: ACP86_17150; 3-hydroxyacyl-CoA dehydrogenase / enoyl-CoA hydratase / 3-hydroxybutyryl-CoA epimerase / enoyl-CoA isomerase: fadB.
  Acetoacetyl-CoA => Acetyl-CoA. 2 Acetyl-CoA <=> CoA + Acetoacetyl-CoA (R00238, EC 2.3.1.9). Catalysed by acetyl-CoA C-acetyltransferase: ACP86_01895, ACP86_02480, ACP86_05370, ACP86_10455, ACP86_16015, ACP86_17155, ACP86_19400, ACP86_19590.
  L-Lysine <=> D-Lysine (R00460, EC 5.1.1.10). Catalysed by amino-acid racemase: ACP86_18030.
  [Dihydrolipoyllysine-residue succinyltransferase] S-glutaryldihydrolipoyllysine => Glutaryl-CoA. Glutaryl-CoA + Enzyme N6-(dihydrolipoyl)lysine <=> CoA + [Dihydrolipoyllysine-residue succinyltransferase] S-glutaryldihydrolipoyllysine (R02571, EC 2.3.1.61). Catalysed by 2-oxoglutarate dehydrogenase E2 component (dihydrolipoamide succinyltransferase): ACP86_18620.
  Enzyme N6-(dihydrolipoyl)lysine => Enzyme N6-(lipoyl)lysine. Enzyme N6-(dihydrolipoyl)lysine + NAD+ <=> Enzyme N6-(lipoyl)lysine + NADH + H+ (R07618, EC 1.8.1.4). Catalysed by dihydrolipoyl dehydrogenase: ACP86_06810, ACP86_18625.
  4-Trimethylammoniobutanal => 4-Trimethylammoniobutanoate. 4-Trimethylammoniobutanal + NAD+ + H2O <=> 4-Trimethylammoniobutanoate + NADH + H+ (R03283, EC 1.2.1.3). Catalysed by aldehyde dehydrogenase (NAD+): ACP86_10465, ACP86_20375.
